1395589.3 (emmamglass/PATHGENN): Tryptophan metabolism
Organism: Leptospira interrogans serovar Linhai str. 56609
10 reactions and 12 genes.
The model file names no subsystems; reactions are grouped by the subsystem or pathway that their identifiers have in BiGG, VMH, KEGG or MetaCyc, so a group may be only a fragment of its pathway.
Identifiers like lagg:B0E33_10030 are KEGG genes, often of other species, which seem to stand in for this genome's matching genes.

- Indole-3-acetamide + H2O => Indoleacetate + NH3 in the cytosol. Indole Acetamide Hydrolase (EC 3.5.1.4), encoded by lagg:B0E33_10030 or lic:LIC_12392 or gsk:KN400_2489 or fbt:D770_25305.
- H2O + NAD + Indoleacetaldehyde <=> NADH + 2 H+ + Indoleacetate in the cytosol. Indole-3-acetaldehyde:NAD+ oxidoreductase (EC 1.2.1.3), encoded by lic:LIC_12761 or sld:T261_0279.
- 2-Oxoadipate + NAD + CoA <=> Glutaryl-CoA + NADH + CO2 in the cytosol. 2-Oxoadipate Dehydrogenase Complex (EC 1.2.4.2, 1.8.1.4, 2.3.1.61), encoded by lis:LIL_11148.
- 2 3-Hydroxyanthranilate + 4 O2 => 2 O2- + Cinnavalininate + 2 H2O2 + 2 H+ in the cytosol. Hydorogen-peroxide:hydrogen-peroxide oxidoreductase (EC 1.11.1.21, 1.11.1.6), encoded by lil:LA_1859 or sauo:BV401_39280.
- Tryptamine + H2O + O2 => Indoleacetaldehyde + NH3 + H2O2 in the cytosol. Tryptamine:Oxygen Oxidoreductase(Deaminating) (EC 1.4.3.22, 1.4.3.4, 1.4.3.6), encoded by cthe:Chro_2389 or grs:C7S20_17155.
- Serotonin + H2O + O2 => 5-Hydroxyindoleacetaldehyde + NH3 + H2O2 in the cytosol. Serotonin Oxidase (EC 1.4.3.4), encoded by cthe:Chro_2389 or grs:C7S20_17155.
- H2O + NAD + 5-Hydroxyindoleacetaldehyde <=> 5-Hydroxyindoleacetate + NADH + 2 H+ in the cytosol. 5-Hydroxyindoleacetaldehyde:NAD+ oxidoreductase (EC 1.2.1.3), encoded by lic:LIC_12761 or sld:T261_0279.
- 3-Hydroxykynurenamine + O2 => Quinoline-4,8-diol + NH3 + H2O2 in the cytosol. 3-Hydroxykynurenamine:Oxygen Oxidoreductase(Deaminating)(Flavin-Containing) (EC 1.4.3.4), encoded by cthe:Chro_2389 or grs:C7S20_17155.
- 5-Hydroxykynurenamine + O2 => Quinoline-4,6-diol + NH3 + H2O2 in the cytosol. 5-Hydroxykynurenamine:Oxygen Oxidoreductase(Deaminating)(Flavin-Containing) (EC 1.4.3.4), encoded by cthe:Chro_2389 or grs:C7S20_17155.
- 2-Amino-3-carboxymuconate semialdehyde + H+ => 2-Aminomuconate semialdehyde + CO2 in the cytosol. 2-Amino-3-carboxymuconate semialdehyde carboxy-lyase (EC 4.1.1.45), encoded by bmd:BMD_3577.

Genes: lagg:B0E33_10030, lic:LIC_12392, gsk:KN400_2489, fbt:D770_25305, lis:LIL_11148, lil:LA_1859, sauo:BV401_39280, cthe:Chro_2389, grs:C7S20_17155, lic:LIC_12761, sld:T261_0279, bmd:BMD_3577